A KEGG organism pathway
Organism: Mycobacterium mantenii (Prokaryotes > Bacteria > Actinomycetota > Mycobacterium)
The steps and any description are KEGG's general ones. This genome's genes are matched to them by orthology.

[Reaction sequence 1]
(1) beta-D-Glucose 6-phosphate => D-Glucono-1,5-lactone 6-phosphate. beta-D-Glucose 6-phosphate + NADP+ <=> D-Glucono-1,5-lactone 6-phosphate + NADPH + H+ (R02736, EC 1.1.1.363, 1.1.1.49). Catalysed by glucose-6-phosphate 1-dehydrogenase: zwf2 (MMAN_06830), zwf (MMAN_13460), zwf1 (MMAN_54750). Alternatively: beta-D-Glucose 6-phosphate + NAD+ <=> D-Glucono-1,5-lactone 6-phosphate + NADH + H+ (R10907, EC 1.1.1.363). Catalysed by glucose-6-phosphate 1-dehydrogenase: zwf2, zwf, zwf1.
(2) D-Glucono-1,5-lactone 6-phosphate => 6-Phospho-D-gluconate. D-Glucono-1,5-lactone 6-phosphate + H2O <=> 6-Phospho-D-gluconate (R02035, EC 3.1.1.31). Catalysed by 6-phosphogluconolactonase: pgl (MMAN_06810).
(3) 6-Phospho-D-gluconate => D-Ribulose 5-phosphate. 6-Phospho-D-gluconate + NADP+ <=> D-Ribulose 5-phosphate + CO2 + NADPH + H+ (R01528, EC 1.1.1.44). Catalysed by 6-phosphogluconate dehydrogenase: gnd (MMAN_11840), gnd2 (MMAN_54760). Alternatively: 6-Phospho-D-gluconate + NAD+ <=> D-Ribulose 5-phosphate + CO2 + NADH + H+ (R10221, EC 1.1.1.343). Catalysed by 6-phosphogluconate dehydrogenase: gnd, gnd2.
(4) D-Ribulose 5-phosphate <=> D-Xylulose 5-phosphate (R01529, EC 5.1.3.1). Catalysed by ribulose-phosphate 3-epimerase: rpe (MMAN_06330).
(5) From the product of step 3: D-Ribulose 5-phosphate <=> D-Ribose 5-phosphate. D-Ribose 5-phosphate <=> D-Ribulose 5-phosphate (R01056, EC 5.3.1.6). Catalysed by ribose 5-phosphate isomerase B: rpiB (MMAN_23970).
(6) D-Ribose 5-phosphate + D-Xylulose 5-phosphate <=> Sedoheptulose 7-phosphate + D-Glyceraldehyde 3-phosphate. Sedoheptulose 7-phosphate + D-Glyceraldehyde 3-phosphate <=> D-Ribose 5-phosphate + D-Xylulose 5-phosphate (R01641, EC 2.2.1.1). Catalysed by transketolase: tkt (MMAN_06850).
(7) Sedoheptulose 7-phosphate + D-Glyceraldehyde 3-phosphate <=> D-Erythrose 4-phosphate + D-Fructose 6-phosphate (R08575, EC 2.2.1.2). Catalysed by transaldolase: tal (MMAN_06840).
(8) D-Erythrose 4-phosphate + D-Xylulose 5-phosphate <=> D-Fructose 6-phosphate + D-Glyceraldehyde 3-phosphate. D-Fructose 6-phosphate + D-Glyceraldehyde 3-phosphate <=> D-Erythrose 4-phosphate + D-Xylulose 5-phosphate (R01067, EC 2.2.1.1). Catalysed by transketolase: tkt.
(9) D-Fructose 6-phosphate <=> alpha-D-Glucose 6-phosphate. alpha-D-Glucose 6-phosphate <=> D-Fructose 6-phosphate (R13199, EC 5.3.1.9). Catalysed by glucose-6-phosphate isomerase: pgi (MMAN_52750).
(10) alpha-D-Glucose 6-phosphate <=> beta-D-Glucose 6-phosphate (R02739, EC 5.3.1.9). Catalysed by glucose-6-phosphate isomerase: pgi.

[Reaction sequence 2]
(1) alpha-D-Glucose => alpha-D-Glucose 6-phosphate. ATP + alpha-D-Glucose <=> ADP + alpha-D-Glucose 6-phosphate (R01786, EC 2.7.1.2). Catalysed by glucokinase: MMAN_32240. Alternatively: Polyphosphate + alpha-D-Glucose <=> Polyphosphate + alpha-D-Glucose 6-phosphate (R02189, EC 2.7.1.63). Catalysed by polyphosphate glucokinase: ppgK (MMAN_03760).
(2) alpha-D-Glucose 6-phosphate <=> D-Fructose 6-phosphate. Reaction R13199 (pgi), as in step 9 of reaction sequence 1.
(3) D-Fructose 6-phosphate => D-Fructose 1,6-bisphosphate. ATP + D-Fructose 6-phosphate <=> ADP + D-Fructose 1,6-bisphosphate (R00756, EC 2.7.1.11). Catalysed by 6-phosphofructokinase 2: pfkB (MMAN_14070); ATP-dependent phosphofructokinase / diphosphate-dependent phosphofructokinase: pfkA (MMAN_01060).
(4) D-Fructose 1,6-bisphosphate <=> Glycerone phosphate + D-Glyceraldehyde 3-phosphate (R01068, EC 4.1.2.13). Catalysed by fructose-bisphosphate aldolase, class I: MMAN_39410; fructose-bisphosphate aldolase, class II: fba (MMAN_35110).
(5) Glycerone phosphate <=> D-Glyceraldehyde 3-phosphate. D-Glyceraldehyde 3-phosphate <=> Glycerone phosphate (R01015, EC 5.3.1.1). Catalysed by triosephosphate isomerase (TIM): tpiA (MMAN_06750).
(6) D-Glyceraldehyde 3-phosphate <=> 3-Phospho-D-glyceroyl phosphate. D-Glyceraldehyde 3-phosphate + Orthophosphate + NAD+ <=> 3-Phospho-D-glyceroyl phosphate + NADH + H+ (R01061, EC 1.2.1.12). Catalysed by glyceraldehyde 3-phosphate dehydrogenase (phosphorylating): gapA (MMAN_06730).
(7) 3-Phospho-D-glyceroyl phosphate <=> 3-Phospho-D-glycerate. ATP + 3-Phospho-D-glycerate <=> ADP + 3-Phospho-D-glyceroyl phosphate (R01512, EC 2.7.2.3). Catalysed by phosphoglycerate kinase: pgk (MMAN_06740).
(8) 3-Phospho-D-glycerate <=> 2-Phospho-D-glycerate. 2-Phospho-D-glycerate <=> 3-Phospho-D-glycerate (R01518, EC 5.4.2.11). Catalysed by 2,3-bisphosphoglycerate-dependent phosphoglycerate mutase: gpmA (MMAN_33800).
(9) 2-Phospho-D-glycerate <=> Phosphoenolpyruvate. 2-Phospho-D-glycerate <=> Phosphoenolpyruvate + H2O (R00658, EC 4.2.1.11). Catalysed by enolase 1/2/3: eno_1 (MMAN_53820), eno_2 (MMAN_57410).
(10) Phosphoenolpyruvate => Pyruvate. ATP + Pyruvate <=> ADP + Phosphoenolpyruvate (R00200, EC 2.7.1.40). Catalysed by pyruvate kinase: pykA (MMAN_08500).

[Reaction sequence 3]
(1) Acetyl-CoA + Oxaloacetate <=> Citrate. Citrate + CoA <=> Acetyl-CoA + H2O + Oxaloacetate (R00351, EC 2.3.3.1, 2.3.3.5). Catalysed by citrate synthase: MMAN_45550, citA (MMAN_51890), gltA2 (MMAN_51910).
(2) Citrate => Isocitrate. Citrate <=> cis-Aconitate + H2O (R01325, EC 4.2.1.3). Catalysed by aconitate hydratase: acn (MMAN_07110), MMAN_17780, MMAN_20830. Then: Isocitrate <=> cis-Aconitate + H2O (R01900, EC 4.2.1.3). Catalysed by aconitate hydratase: acn, MMAN_17780, MMAN_20830. Alternatively: Citrate <=> Isocitrate (R01324, EC 4.2.1.3). Catalysed by aconitate hydratase: acn, MMAN_17780, MMAN_20830.
(3) Isocitrate => 2-Oxoglutarate. Isocitrate + NADP+ <=> Oxalosuccinate + NADPH + H+ (R01899, EC 1.1.1.42). Catalysed by isocitrate dehydrogenase: icd (MMAN_29880), icd2 (MMAN_29890). Then: Oxalosuccinate <=> 2-Oxoglutarate + CO2 (R00268, EC 1.1.1.42). Catalysed by isocitrate dehydrogenase: icd, icd2. Alternatively: Isocitrate + NADP+ <=> 2-Oxoglutarate + CO2 + NADPH + H+ (R00267, EC 1.1.1.42). Catalysed by isocitrate dehydrogenase: icd, icd2.
(4) 2-Oxoglutarate + Enzyme N6-(lipoyl)lysine => [Dihydrolipoyllysine-residue succinyltransferase] S-succinyldihydrolipoyllysine. 2-Oxoglutarate + Thiamin diphosphate <=> 3-Carboxy-1-hydroxypropyl-ThPP + CO2 (R00621, EC 1.2.4.2). Catalysed by multifunctional 2-oxoglutarate metabolism enzyme: kgd (MMAN_27070). Then: 3-Carboxy-1-hydroxypropyl-ThPP + Enzyme N6-(lipoyl)lysine <=> [Dihydrolipoyllysine-residue succinyltransferase] S-succinyldihydrolipoyllysine + Thiamin diphosphate (R03316, EC 1.2.4.2). Catalysed by multifunctional 2-oxoglutarate metabolism enzyme: kgd. Alternatively: 2-Oxoglutarate + Enzyme N6-(lipoyl)lysine <=> [Dihydrolipoyllysine-residue succinyltransferase] S-succinyldihydrolipoyllysine + CO2 (R01700, EC 1.2.4.2). Catalysed by multifunctional 2-oxoglutarate metabolism enzyme: kgd.
(5) [Dihydrolipoyllysine-residue succinyltransferase] S-succinyldihydrolipoyllysine => Succinyl-CoA + Enzyme N6-(dihydrolipoyl)lysine. Succinyl-CoA + Enzyme N6-(dihydrolipoyl)lysine <=> CoA + [Dihydrolipoyllysine-residue succinyltransferase] S-succinyldihydrolipoyllysine (R02570, EC 2.3.1.61). Catalysed by multifunctional 2-oxoglutarate metabolism enzyme: kgd.
(6) Enzyme N6-(dihydrolipoyl)lysine => Enzyme N6-(lipoyl)lysine. Enzyme N6-(dihydrolipoyl)lysine + NAD+ <=> Enzyme N6-(lipoyl)lysine + NADH + H+ (R07618, EC 1.8.1.4). Catalysed by dihydrolipoyl dehydrogenase: lpd (MMAN_34050).
  Alternative to steps 4-5: 2-Oxoglutarate <=> Succinyl-CoA. 2 Reduced ferredoxin + Succinyl-CoA + CO2 + 2 H+ <=> 2 Oxidized ferredoxin + 2-Oxoglutarate + CoA (R01197, EC 1.2.7.11, 1.2.7.3). Catalysed by 2-oxoglutarate/2-oxoacid ferredoxin oxidoreductase subunit alpha: MMAN_23870; 2-oxoglutarate/2-oxoacid ferredoxin oxidoreductase subunit beta: korB (MMAN_23860).
(7) Succinyl-CoA <=> Succinate. ATP + Succinate + CoA <=> ADP + Orthophosphate + Succinyl-CoA (R00405, EC 6.2.1.5). Catalysed by succinyl-CoA synthetase alpha subunit: sucD (MMAN_52810); succinyl-CoA synthetase beta subunit: sucC (MMAN_52800).
(8) Succinate <=> Fumarate. Quinone + Succinate <=> Hydroquinone + Fumarate (R02164, EC 1.3.5.1). Catalysed by succinate dehydrogenase flavoprotein subunit: sdhA (MMAN_29740), MMAN_36380; succinate dehydrogenase iron-sulfur subunit: MMAN_20780, sdhB (MMAN_29750), MMAN_36390; succinate dehydrogenase cytochrome b subunit: sdhC (MMAN_29720); succinate dehydrogenase membrane anchor subunit: sdhD (MMAN_29730).
(9) Fumarate <=> (S)-Malate. (S)-Malate <=> Fumarate + H2O (R01082, EC 4.2.1.2). Catalysed by fumarate hydratase, class II: fumC (MMAN_54530).
(10) (S)-Malate => Oxaloacetate. (S)-Malate + NAD+ <=> Oxaloacetate + NADH + H+ (R00342, EC 1.1.1.37). Catalysed by malate dehydrogenase: mdh (MMAN_27120). Alternatively: (S)-Malate + Quinone <=> Oxaloacetate + Hydroquinone (R00361, EC 1.1.5.4). Catalysed by malate dehydrogenase (quinone): mqo (MMAN_02620).

[Reaction sequence 4 (genes listed for only part of it)]
(1) Oxaloacetate + Propanoyl-CoA <=> 2-Methylcitrate. 2-Methylcitrate + CoA <=> Propanoyl-CoA + Oxaloacetate + H2O (R00931, EC 2.3.3.5). Catalysed by 2-methylcitrate synthase: MMAN_45550.
(2) 2-Methylcitrate => 2-Methyl-trans-aconitate. Reaction R11263. No gene is listed for this step.
(3) 2-Methyl-trans-aconitate => (Z)-But-2-ene-1,2,3-tricarboxylate. Reaction R11264. No gene is listed for this step.
  Alternative to steps 2-3: 2-Methylcitrate => (Z)-But-2-ene-1,2,3-tricarboxylate. 2-Methylcitrate <=> (Z)-But-2-ene-1,2,3-tricarboxylate + H2O (R04424, EC 4.2.1.79). Catalysed by 2-methylcitrate dehydratase: MMAN_38870, MMAN_45570.
(4) (Z)-But-2-ene-1,2,3-tricarboxylate <=> (2S,3R)-3-Hydroxybutane-1,2,3-tricarboxylate. (2S,3R)-3-Hydroxybutane-1,2,3-tricarboxylate <=> (Z)-But-2-ene-1,2,3-tricarboxylate + H2O (R04425, EC 4.2.1.99). Catalysed by aconitate hydratase A / 2-methylisocitrate dehydratase: acn, MMAN_20830.
(5) (2S,3R)-3-Hydroxybutane-1,2,3-tricarboxylate <=> Succinate. (2S,3R)-3-Hydroxybutane-1,2,3-tricarboxylate <=> Pyruvate + Succinate (R00409, EC 4.1.3.30). Catalysed by isocitrate/methylisocitrate lyase: aceA_1 (MMAN_12880), aceA_2 (MMAN_34000); methylisocitrate lyase: prpB (MMAN_45560).
(6) Succinate <=> Fumarate. Reaction R02164 (sdhA, MMAN_36380, MMAN_20780, sdhB, MMAN_36390, sdhC, sdhD), as in step 8 of reaction sequence 3.
(7) Fumarate <=> (S)-Malate. Reaction R01082 (fumC), as in step 9 of reaction sequence 3.
(8) (S)-Malate => Oxaloacetate. Reaction R00342 (mdh), as in step 10 of reaction sequence 3. Alternatively: Reaction R00361 (mqo), as in step 10 of reaction sequence 3.

[Reaction sequence 5]
(1) Acetyl-CoA + Oxaloacetate <=> Citrate. Reaction R00351 (MMAN_45550, citA, gltA2), as in step 1 of reaction sequence 3.
(2) Citrate => cis-Aconitate. Reaction R01325 (acn, MMAN_17780, MMAN_20830), as in step 2 of reaction sequence 3.
(3) cis-Aconitate => Isocitrate. Reaction R01900 (acn, MMAN_17780, MMAN_20830), as in step 2 of reaction sequence 3.
(4) Isocitrate => Glyoxylate. Isocitrate <=> Succinate + Glyoxylate (R00479, EC 4.1.3.1). Catalysed by isocitrate/methylisocitrate lyase: aceA_1, aceA_2.
(5) Acetyl-CoA + Glyoxylate <=> (S)-Malate. (S)-Malate + CoA <=> Acetyl-CoA + H2O + Glyoxylate (R00472, EC 2.3.3.9). Catalysed by malate synthase: glcB (MMAN_11790).
(6) (S)-Malate <=> Oxaloacetate. Reaction R00342 (mdh), as in step 10 of reaction sequence 3.

[Reaction sequence 6]
(1) Glycine + Lipoylprotein <=> [Protein]-S8-aminomethyldihydrolipoyllysine + CO2 (R03425, EC 1.4.4.2). Catalysed by glycine cleavage system P protein (glycine dehydrogenase): gcvP (MMAN_11750).
(2) [Protein]-S8-aminomethyldihydrolipoyllysine + Tetrahydrofolate <=> Dihydrolipoylprotein + 5,10-Methylenetetrahydrofolate + Ammonia (R04125, EC 2.1.2.10). Catalysed by glycine cleavage system T protein (aminomethyltransferase): gcvT (MMAN_17430).
(3) Dihydrolipoylprotein => Lipoylprotein. Dihydrolipoylprotein + NAD+ <=> Lipoylprotein + NADH + H+ (R03815, EC 1.8.1.4). Catalysed by dihydrolipoyl dehydrogenase: lpd.
(4) From the substrate of step 2: Glycine + Tetrahydrofolate => Ammonia + 5,10-Methylenetetrahydrofolate. Glycine + Tetrahydrofolate + NAD+ <=> 5,10-Methylenetetrahydrofolate + Ammonia + CO2 + NADH + H+ (R01221, EC 1.4.1.27). Catalysed by glycine cleavage system P protein (glycine dehydrogenase): gcvP; dihydrolipoyl dehydrogenase: lpd; glycine cleavage system T protein (aminomethyltransferase): gcvT; glycine cleavage system H protein: gcvH (MMAN_11700).

[Reaction sequence 7]
(1) 3-Phospho-D-glycerate => 3-Phosphonooxypyruvate. 3-Phospho-D-glycerate + NAD+ <=> 3-Phosphonooxypyruvate + NADH + H+ (R01513, EC 1.1.1.95). Catalysed by D-3-phosphoglycerate dehydrogenase / 2-oxoglutarate reductase: serA (MMAN_01170), serA2 (MMAN_31430).
(2) 3-Phosphonooxypyruvate => O-Phospho-L-serine. O-Phospho-L-serine + 2-Oxoglutarate <=> 3-Phosphonooxypyruvate + L-Glutamate (R04173, EC 2.6.1.52). Catalysed by phosphoserine aminotransferase: serC (MMAN_51830).
(3) O-Phospho-L-serine => L-Serine. O-Phospho-L-serine + H2O <=> L-Serine + Orthophosphate (R00582, EC 3.1.3.3). Catalysed by phosphoserine phosphatase: MMAN_00490, MMAN_58360.

[Reaction sequence 8]
(1) Propanoyl-CoA => (S)-Methylmalonyl-CoA. ATP + Propanoyl-CoA + HCO3- <=> ADP + Orthophosphate + (S)-Methylmalonyl-CoA (R01859, EC 6.4.1.3). Catalysed by acetyl-CoA/propionyl-CoA/long-chain acyl-CoA carboxylase, biotin carboxylase, biotin carboxyl carrier protein: MMAN_29250; acetyl-CoA/propionyl-CoA carboxylase carboxyl transferase subunit: accD6 (MMAN_18040); propionyl-CoA/long-chain acyl-CoA carboxylase carboxyl transferase subunit: accD5 (MMAN_29200); acyl-CoA carboxylase epsilon subunit: MMAN_29210.
(2) (S)-Methylmalonyl-CoA => (R)-Methylmalonyl-CoA. (R)-Methylmalonyl-CoA <=> (S)-Methylmalonyl-CoA (R02765, EC 5.1.99.1). Catalysed by methylmalonyl-CoA/ethylmalonyl-CoA epimerase: mce (MMAN_25670).
(3) (R)-Methylmalonyl-CoA <=> Succinyl-CoA (R00833, EC 5.4.99.2). Catalysed by methylmalonyl-CoA mutase: mutA (MMAN_07340), mutB (MMAN_07350); methylmalonyl-CoA mutase, N-terminal domain: MMAN_50140; methylmalonyl-CoA mutase, C-terminal domain: MMAN_50150.

[Reaction sequence 9]
(1) L-Serine => O-Acetyl-L-serine. L-Serine + Acetyl-CoA <=> O-Acetyl-L-serine + CoA (R00586, EC 2.3.1.30). Catalysed by serine O-acetyltransferase: cysE (MMAN_20250).
(2) O-Acetyl-L-serine + Hydrogen sulfide => L-Cysteine. O-Acetyl-L-serine + Hydrogen sulfide <=> L-Cysteine + Acetate (R00897, EC 2.5.1.47). Catalysed by cysteine synthase: cysK1 (MMAN_20240), MMAN_46790.

[Reaction sequence 10]
(1) Acetyl-CoA <=> Acetyl phosphate. Acetyl-CoA + Orthophosphate <=> CoA + Acetyl phosphate (R00230, EC 2.3.1.8). Catalysed by phosphate acetyltransferase: pta (MMAN_34860).
(2) Acetyl phosphate <=> Acetate. ATP + Acetate <=> ADP + Acetyl phosphate (R00315, EC 2.7.2.1). Catalysed by acetate kinase: ackA (MMAN_34850).

[Reaction sequence 11 (genes listed for only part of it)]
(1) Acetyl-CoA <=> Pyruvate. 2 Reduced ferredoxin + Acetyl-CoA + CO2 + 2 H+ <=> 2 Oxidized ferredoxin + Pyruvate + CoA (R01196, EC 1.2.7.11). Catalysed by 2-oxoglutarate/2-oxoacid ferredoxin oxidoreductase subunit alpha: MMAN_23870; 2-oxoglutarate/2-oxoacid ferredoxin oxidoreductase subunit beta: korB.
(2) Pyruvate => Phosphoenolpyruvate. ATP + Pyruvate + H2O <=> AMP + Phosphoenolpyruvate + Orthophosphate (R00199, EC 2.7.9.2). Catalysed by pyruvate, water dikinase: MMAN_13960. Alternatively: ATP + Pyruvate + Orthophosphate <=> AMP + Phosphoenolpyruvate + Diphosphate (R00206, EC 2.7.9.1). Catalysed by pyruvate, orthophosphate dikinase: ppdK (MMAN_54820).
(3) Phosphoenolpyruvate => Oxaloacetate. Orthophosphate + Oxaloacetate <=> H2O + Phosphoenolpyruvate + CO2 (R00345, EC 4.1.1.31). Catalysed by phosphoenolpyruvate carboxylase: ppc (MMAN_06770).
  Alternative to steps 2-3: Pyruvate => Oxaloacetate. ATP + Pyruvate + HCO3- <=> ADP + Orthophosphate + Oxaloacetate (R00344, EC 6.4.1.1). Catalysed by pyruvate carboxylase: pyc (MMAN_45540).
(4) Oxaloacetate <=> (S)-Malate. Reaction R00342 (mdh), as in step 10 of reaction sequence 3.
(5) (S)-Malate <=> Fumarate. Reaction R01082 (fumC), as in step 9 of reaction sequence 3.
(6) Fumarate <=> Succinate. Reaction R02164 (sdhA, MMAN_36380, MMAN_20780, sdhB, MMAN_36390, sdhC, sdhD), as in step 8 of reaction sequence 3.
(7) Succinate <=> Succinyl-CoA. Reaction R00405 (sucD, sucC), as in step 7 of reaction sequence 3.
(8) Succinyl-CoA <=> 2-Oxoglutarate. Reaction R01197 (MMAN_23870, korB), as in the alternative to steps 4-5 of reaction sequence 3.
(9) 2-Oxoglutarate <=> Isocitrate. Reaction R00267 (icd, icd2), as in step 3 of reaction sequence 3.
(10) Isocitrate => cis-Aconitate. Reaction R01900 (acn, MMAN_17780, MMAN_20830), as in step 2 of reaction sequence 3.
(11) cis-Aconitate => Citrate. Reaction R01325 (acn, MMAN_17780, MMAN_20830), as in step 2 of reaction sequence 3.
(12) Citrate => (3S)-Citryl-CoA. Reaction R01322. No gene is listed for this step.
(13) (3S)-Citryl-CoA => Oxaloacetate + Acetyl-CoA. Reaction R00354. No gene is listed for this step.

[Reaction sequence 12 (genes listed for only part of it)]
(1) CO2 + D-Ribulose 1,5-bisphosphate => 3-Phospho-D-glycerate. Reaction R00024. No gene is listed for this step.
(2) 3-Phospho-D-glycerate <=> 3-Phospho-D-glyceroyl phosphate. Reaction R01512 (pgk), as in step 7 of reaction sequence 2.
(3) 3-Phospho-D-glyceroyl phosphate <=> D-Glyceraldehyde 3-phosphate. Reaction R01061 (gapA), as in step 6 of reaction sequence 2.
(4) D-Glyceraldehyde 3-phosphate <=> Glycerone phosphate. Reaction R01015 (tpiA), as in step 5 of reaction sequence 2.
(5) D-Glyceraldehyde 3-phosphate + Glycerone phosphate <=> D-Fructose 1,6-bisphosphate. Reaction R01068 (MMAN_39410, fba), as in step 4 of reaction sequence 2.
(6) D-Fructose 1,6-bisphosphate => D-Fructose 6-phosphate. D-Fructose 1,6-bisphosphate + H2O <=> D-Fructose 6-phosphate + Orthophosphate (R00762, EC 3.1.3.11). Catalysed by fructose-1,6-bisphosphatase II: glpX (MMAN_54540).
(7) D-Fructose 6-phosphate + D-Glyceraldehyde 3-phosphate <=> D-Erythrose 4-phosphate + D-Xylulose 5-phosphate. Reaction R01067 (tkt), as in step 8 of reaction sequence 1.
(8) D-Erythrose 4-phosphate + Glycerone phosphate => Sedoheptulose 1,7-bisphosphate. Sedoheptulose 1,7-bisphosphate <=> Glycerone phosphate + D-Erythrose 4-phosphate (R01829, EC 4.1.2.13). Catalysed by fructose-bisphosphate aldolase, class I: MMAN_39410; fructose-bisphosphate aldolase, class II: fba.
(9) From the product of step 7: D-Erythrose 4-phosphate + D-Fructose 6-phosphate <=> Sedoheptulose 7-phosphate + D-Glyceraldehyde 3-phosphate. Reaction R08575 (tal), as in step 7 of reaction sequence 1.
(10) From the product of step 8: Sedoheptulose 1,7-bisphosphate => Sedoheptulose 7-phosphate. Reaction R01845. No gene is listed for this step.
(11) Sedoheptulose 7-phosphate + D-Glyceraldehyde 3-phosphate <=> D-Ribose 5-phosphate + D-Xylulose 5-phosphate. Reaction R01641 (tkt), as in step 6 of reaction sequence 1.
(12) D-Ribose 5-phosphate <=> D-Ribulose 5-phosphate. Reaction R01056 (rpiB), as in step 5 of reaction sequence 1.
(13) From the product of step 11: D-Xylulose 5-phosphate <=> D-Ribulose 5-phosphate. Reaction R01529 (rpe), as in step 4 of reaction sequence 1.
(14) D-Ribulose 5-phosphate => D-Ribulose 1,5-bisphosphate. Reaction R01523. No gene is listed for this step.

[Further reactions]
  Acetyl-CoA => Malonyl-CoA. ATP + Acetyl-CoA + HCO3- <=> ADP + Orthophosphate + Malonyl-CoA (R00742, EC 6.4.1.2). Catalysed by acetyl-CoA carboxylase biotin carboxyl carrier protein: MMAN_55060; acetyl-CoA/propionyl-CoA/long-chain acyl-CoA carboxylase, biotin carboxylase, biotin carboxyl carrier protein: MMAN_29250; acetyl-CoA/propionyl-CoA carboxylase carboxyl transferase subunit: accD6.
  3-Hydroxypropionyl-CoA => Propenoyl-CoA. 3-Hydroxypropionyl-CoA <=> Propenoyl-CoA + H2O (R03045, EC 4.2.1.17). Catalysed by 3-hydroxyacyl-CoA dehydrogenase / enoyl-CoA hydratase / 3-hydroxybutyryl-CoA epimerase: MMAN_51450.
  2-Methylfumaryl-CoA <=> 3-Methylfumaryl-CoA (R09283, EC 5.4.1.3). Catalysed by 2-methylfumaryl-CoA isomerase: MMAN_25340.
  Crotonoyl-CoA <=> (S)-3-Hydroxybutanoyl-CoA. (S)-3-Hydroxybutanoyl-CoA <=> Crotonoyl-CoA + H2O (R03026, EC 4.2.1.17). Catalysed by 3-hydroxyacyl-CoA dehydrogenase / enoyl-CoA hydratase / 3-hydroxybutyryl-CoA epimerase: MMAN_51450.
  (S)-3-Hydroxybutanoyl-CoA <=> Acetoacetyl-CoA. (S)-3-Hydroxybutanoyl-CoA + NAD+ <=> Acetoacetyl-CoA + NADH + H+ (R01975, EC 1.1.1.35). Catalysed by 3-hydroxyacyl-CoA dehydrogenase / enoyl-CoA hydratase / 3-hydroxybutyryl-CoA epimerase: MMAN_51450.
  Acetoacetyl-CoA <=> Acetyl-CoA. 2 Acetyl-CoA <=> CoA + Acetoacetyl-CoA (R00238, EC 2.3.1.16, 2.3.1.9). Catalysed by acetyl-CoA C-acetyltransferase: MMAN_10540, MMAN_12140, MMAN_19120, MMAN_21510, MMAN_25350, fadA4 (MMAN_25660), fadA2 (MMAN_36440), atoB_1 (MMAN_41100), MMAN_41140, MMAN_41460, MMAN_41860, fadA6 (MMAN_48090), MMAN_48210, ltp3 (MMAN_48420), atoB_2 (MMAN_50270), MMAN_51440, MMAN_52090, MMAN_52820, fadA3 (MMAN_54300), MMAN_57610.
  (2S)-Ethylmalonyl-CoA <=> (2R)-Ethylmalonyl-CoA (R09979, EC 5.1.99.1). Catalysed by methylmalonyl-CoA/ethylmalonyl-CoA epimerase: mce.
  Hydrogen peroxide => Oxygen. 2 Hydrogen peroxide <=> Oxygen + 2 H2O (R00009, EC 1.11.1.6). Catalysed by catalase: srpA (MMAN_04860), MMAN_39430, katA (MMAN_46260), MMAN_55910.
  Glycine => L-Serine. 5,10-Methylenetetrahydrofolate + Glycine + H2O <=> Tetrahydrofolate + L-Serine (R00945, EC 2.1.2.1). Catalysed by glycine hydroxymethyltransferase: glyA1 (MMAN_54470).
  (S)-Malate <=> Pyruvate. (S)-Malate + NAD+ <=> Pyruvate + CO2 + NADH + H+ (R00214, EC 1.1.1.38). Catalysed by malate dehydrogenase (oxaloacetate-decarboxylating): maeA (MMAN_20680), MMAN_27110.
  Acetate => Acetyl-CoA. ATP + Acetate + CoA <=> AMP + Diphosphate + Acetyl-CoA (R00235, EC 6.2.1.1). Catalysed by acetyl-CoA synthetase: acsA_1 (MMAN_14120), acsA_3 (MMAN_47000).
  10-Formyltetrahydrofolate => 5,10-Methenyltetrahydrofolate. 5,10-Methenyltetrahydrofolate + H2O <=> 10-Formyltetrahydrofolate + H+ (R01655, EC 3.5.4.9). Catalysed by methylenetetrahydrofolate dehydrogenase (NADP+) / methenyltetrahydrofolate cyclohydrolase: folD (MMAN_29980).
  5,10-Methenyltetrahydrofolate => 5,10-Methylenetetrahydrofolate. 5,10-Methylenetetrahydrofolate + NADP+ <=> 5,10-Methenyltetrahydrofolate + NADPH (R01220, EC 1.5.1.5). Catalysed by methylenetetrahydrofolate dehydrogenase (NADP+) / methenyltetrahydrofolate cyclohydrolase: folD.
  Propanoyl-CoA => Propenoyl-CoA. Propanoyl-CoA + Oxygen <=> Propenoyl-CoA + Hydrogen peroxide (R12356, EC 1.3.3.6). Catalysed by acyl-CoA oxidase: MMAN_20000.
  3-Oxopropanoate => Acetyl-CoA. 3-Oxopropanoate + CoA + NAD+ <=> Acetyl-CoA + CO2 + NADH + H+ (R00705, EC 1.2.1.18, 1.2.1.27). Catalysed by malonate-semialdehyde dehydrogenase (acetylating) / methylmalonate-semialdehyde dehydrogenase: mmsA (MMAN_31210).
  3-Oxopropanoate => Acetyl-CoA. 3-Oxopropanoate + CoA + NADP+ <=> Acetyl-CoA + CO2 + NADPH + H+ (R00706, EC 1.2.1.18). Catalysed by malonate-semialdehyde dehydrogenase (acetylating) / methylmalonate-semialdehyde dehydrogenase: mmsA.
  D-Ribose 5-phosphate <=> 5-Phospho-alpha-D-ribose 1-diphosphate. ATP + D-Ribose 5-phosphate <=> AMP + 5-Phospho-alpha-D-ribose 1-diphosphate (R01049, EC 2.7.6.1). Catalysed by ribose-phosphate pyrophosphokinase: MMAN_26940, prs (MMAN_53750).
  Pyruvate => Acetyl-CoA. Pyruvate + CoA + NAD+ <=> Acetyl-CoA + CO2 + NADH + H+ (R00209, EC 1.2.1.104). Catalysed by pyruvate dehydrogenase E1 component subunit alpha: pdhA (MMAN_14130); pyruvate dehydrogenase E1 component subunit beta: acoB (MMAN_14140), MMAN_20870; pyruvate dehydrogenase E1 component: aceE (MMAN_17980); dihydrolipoyl dehydrogenase: lpd; pyruvate dehydrogenase E2 component (dihydrolipoyllysine-residue acetyltransferase): MMAN_14150, MMAN_17490, pdhB (MMAN_20860).
  4-Hydroxybutanoic acid <=> 4-Hydroxybutyryl-CoA. 4-Hydroxybutanoic acid + Acetyl-CoA <=> 4-Hydroxybutyryl-CoA + Acetate (R05336, EC 2.8.3.-). Catalysed by 4-hydroxybutyrate CoA-transferase: MMAN_22800.
  Butanoyl-CoA => Crotonoyl-CoA. Butanoyl-CoA + FAD <=> FADH2 + Crotonoyl-CoA (R01175, EC 1.3.3.6). Catalysed by acyl-CoA oxidase: MMAN_20000.
  (S)-3-Hydroxybutanoyl-CoA <=> Acetoacetyl-CoA. (S)-3-Hydroxybutanoyl-CoA + NADP+ <=> Acetoacetyl-CoA + NADPH + H+ (R01976, EC 1.1.1.157). Catalysed by 3-hydroxybutyryl-CoA dehydrogenase: fadB2 (MMAN_33990).
  2-Oxoglutarate => Succinyl-CoA. 2-Oxoglutarate + CoA + NAD+ <=> Succinyl-CoA + CO2 + NADH + H+ (R08549, EC 1.2.1.105). Catalysed by dihydrolipoyl dehydrogenase: lpd; multifunctional 2-oxoglutarate metabolism enzyme: kgd.
  alpha-D-Glucose 6-phosphate <=> beta-D-Fructose 6-phosphate (R02740, EC 5.3.1.9). Catalysed by glucose-6-phosphate isomerase: pgi.
  L-Serine => Ammonia + Pyruvate. L-Serine <=> Pyruvate + Ammonia (R00220, EC 4.3.1.19). Catalysed by threonine dehydratase: ilvA (MMAN_08060).
  Formate => CO2. Formate + NAD+ <=> H+ + CO2 + NADH (R00519, EC 1.17.1.9). Catalysed by formate dehydrogenase: MMAN_36540; formate dehydrogenase major subunit: MMAN_46490, MMAN_46500; formate dehydrogenase iron-sulfur subunit: MMAN_46510.
  D-Gluconic acid => 6-Phospho-D-gluconate. ATP + D-Gluconic acid <=> ADP + 6-Phospho-D-gluconate (R01737, EC 2.7.1.12). Catalysed by gluconokinase: aroK_2 (MMAN_14990).
  Formaldehyde => Formate. S-(Hydroxymethyl)glutathione + NAD+ <=> S-Formylglutathione + NADH + H+ (R06983, EC 1.1.1.284). Catalysed by S-(hydroxymethyl)glutathione dehydrogenase / alcohol dehydrogenase: adhB_1 (MMAN_19130), adhB_2 (MMAN_48970).

This pathway is Carbon metabolism - Mycobacterium mantenii.
KEGG pathway mman01200
Class: Pathway map

Carbon metabolism is the most basic aspect of life. This map presents an overall view of central carbon metabolism, where the number of carbons is shown for each compound denoted by a circle, excluding a cofactor (CoA, CoM, THF, or THMPT) that is replaced by an asterisk. The map contains carbon utilization pathways of glycolysis (map00010), pentose phosphate pathway (map00030), and citrate cycle (map00020), and six known carbon fixation pathways (map00710 and map00720) as well as some pathways of methane metabolism (map00680). The six carbon fixation pathways are: (1) reductive pentose phosphate cycle (Calvin cycle) in plants and cyanobacteria that perform oxygenic photosynthesis, (2) reductive citrate cycle in photosynthetic green sulfur bacteria and some chemolithoautotrophs, (3) 3-hydroxypropionate bi-cycle in photosynthetic green nonsulfur bacteria, two variants of 4-hydroxybutyrate pathways in Crenarchaeota called (4) hydroxypropionate-hydroxybutyrate cycle and (5) dicarboxylate-hydroxybutyrate cycle, and (6) reductive acetyl-CoA pathway in methanogenic bacteria.

[Modules complete in this genome]
  Serine biosynthesis, glycerate-3P => serine (M00020)
  Cysteine biosynthesis, serine => cysteine (M00021)
  Citrate cycle, first carbon oxidation, oxaloacetate => 2-oxoglutarate (M00010)
  Citrate cycle, second carbon oxidation, 2-oxoglutarate => oxaloacetate (M00011)
  Glyoxylate cycle (M00012)
  Glycolysis, core module involving three-carbon compounds (M00002)
  Pentose phosphate pathway (Pentose phosphate cycle) (M00004)
  PRPP biosynthesis, ribose-5P => PRPP (M00005)
  Pentose phosphate pathway, oxidative phase, glucose-6P => ribulose-5P (M00006)
  Glycolysis (Embden-Meyerhof pathway), glucose => pyruvate (M00001)
  Pentose phosphate pathway, non-oxidative phase, fructose-6P => ribose-5P (M00007)
  Citrate cycle (TCA cycle, Krebs cycle) (M00009)
  Propanoyl-CoA metabolism, propanoyl-CoA => succinyl-CoA (M00741)
  Glycine cleavage system (M00621)
  Phosphate acetyltransferase-acetate kinase pathway, acetyl-CoA => acetate (M00579)
  CAM (Crassulacean acid metabolism), dark (M00168)
  Pyruvate oxidation, pyruvate => acetyl-CoA (M00307)
  Methylcitrate cycle (M00982)
